One subsystem of iCfel (maureencarey/paradigm), a genome-scale metabolic model of an organism or community that the file does not name: 24 reactions.
The model file names no subsystems; reactions are grouped by the subsystem or pathway that their identifiers have in BiGG, VMH, KEGG or MetaCyc, so a group may be only a fragment of its pathway.

- H+ + NADPH + Oxidized thioredoxin -> NADP+ + Reduced thioredoxin in the cytoplasm. Thioredoxin reductase (NADPH) (EC 1.8.1.9, 1.6.4.5), no gene assigned.
- Glycerol 3-phosphate + Menaquinone 8 -> Dihydroxyacetone phosphate + Menaquinol 8 in the cytoplasm. Glycerol-3-phosphate dehydrogenase (menaquinone-8), no gene assigned.
- H+ + Menaquinone 8 + NADH -> Menaquinol 8 + NAD+ in the cytoplasm. NADH dehydrogenase (menaquinone-8 & 0 protons), no gene assigned.
- Ubiquinone-8 + Succinate -> Fumarate + Ubiquinol-8 in the cytoplasm. Succinate dehydrogenase (irreversible), no gene assigned.
- Glycerol 3-phosphate + Ubiquinone-8 -> Dihydroxyacetone phosphate + Ubiquinol-8 in the cytoplasm. Glycerol-3-phosphate dehydrogenase (ubiquinone-8), no gene assigned.
- H+ + NADH + Ubiquinone-8 -> NAD+ + Ubiquinol-8 in the cytoplasm. NADH dehydrogenase (ubiquinone-8 ), no gene assigned.
- 2-Demethylmenaquinone 8 + H+ + NADH -> 2-Demethylmenaquinol 8 + NAD+ in the cytoplasm. NADH dehydrogenase (demethylmenaquinone-8 & 0 protons), no gene assigned.
- 5 H+ + 3 NADH + Nitrite -> 2 H2O + 3 NAD+ + Ammonium in the cytoplasm. Nitrite Reductase (NADH) (EC 1.7.1.4, 1.7.1.15), no gene assigned.
- 2 H+ [cytoplasm] + 0.5 O2 [cytoplasm] + Ubiquinol-8 [cytoplasm] -> H2O [cytoplasm] + 2 H+ [extracellular] + Ubiquinone-8 [cytoplasm]. Cytochrome oxidase bd (ubiquinol-8: 2 protons), no gene assigned.
- ATP [cytoplasm] + Calcium [extracellular] + H2O [cytoplasm] -> ADP [cytoplasm] + Calcium [cytoplasm] + H+ [cytoplasm] + Phosphate [cytoplasm]. Calcium transport via ABC system (EC 3.6.3.8), no gene assigned.
- 2-Demethylmenaquinone 8 + Glycerol 3-phosphate -> 2-Demethylmenaquinol 8 + Dihydroxyacetone phosphate in the cytoplasm. Glycerol-3-phosphate dehydrogenase (demethylmenaquinone-8) (EC 1.1.99.5), no gene assigned.
- ADP [cytoplasm] + 4 H+ [extracellular] + Phosphate [cytoplasm] -> ATP [cytoplasm] + H2O [cytoplasm] + 3 H+ [cytoplasm]. ATP synthase (four protons for one ATP) (EC 3.6.3.14), no gene assigned.
- H2O + Diphosphate -> 2 Phosphate in the cytoplasm. Inorganic diphosphatase (EC 3.6.1.1), no gene assigned.
- H2O + Diphosphate -> 2 Phosphate in the cytoplasm. Inorganic pyrophosphatase (EC 3.6.1.1), no gene assigned.
- H+ + NADH + Ubiquinone 6 -> NAD+ + Ubiquinol 6 in the cytoplasm. NADH dehydrogenase  cytosolicmitochondrial (EC 1.6.99.3), no gene assigned.
- H+ + NADH + Ubiquinone 6 -> NAD+ + Ubiquinol 6 in the cytoplasm. NADH dehydrogenase  mitochondrial (EC 1.6.99.3), no gene assigned.
- FADH2 + Ubiquinone 6 -> FAD + Ubiquinol 6 in the cytoplasm. Succinate dehydrogenase  ubiquinone 6   mitochondrial (EC 1.3.5.1), no gene assigned.
- 2 Ferrocytochrome c + 0.5 O2 -> 2 Ferricytochrome c C42H52FeN8O6S2 + H2O in the cytoplasm. CYO1b, no gene assigned.
- 2 Ferricytochrome c C42H52FeN8O6S2 + Ubiquinol-8 -> 2 Ferrocytochrome c + 4 H+ + Ubiquinone-8 in the cytoplasm. Ubiquinol-cytochrome c oxidoreductase Complex III, no gene assigned.
- 4 Ferrocytochrome c + O2 -> 4 Ferricytochrome c C42H52FeN8O6S2 + 2 H2O + 4 H+ in the cytoplasm. Cytochrome c oxidase Complex IV, no gene assigned.
- 2 Ferricytochrome c C42H52FeN8O6S2 [cytoplasm] + 2 H+ [cytoplasm] + Ubiquinol-8 [cytoplasm] -> 2 Ferrocytochrome c [cytoplasm] + 2 H+ [extracellular] + Ubiquinone-8 [cytoplasm]. CYO1 KT, no gene assigned.
- 2 Ferrocytochrome c + Hydrogen peroxide -> 2 Ferricytochrome c C42H52FeN8O6S2 + 2 H2O in the cytoplasm. Cytochrome c peroxidase  mitochondrial, no gene assigned.
- 2 Ferricytochrome c C42H52FeN8O6S2 + Ubiquinol 6 -> 2 Ferrocytochrome c + 1.5 H+ + Ubiquinone 6 in the cytoplasm. Ubiquinol 6 cytochrome c reductase, no gene assigned.
- 4 Ferrocytochrome c + O2 -> 4 Ferricytochrome c C42H52FeN8O6S2 + 2 H2O + 6 H+ in the cytoplasm. Cytochrome c oxidase  mitochondrial, no gene assigned.

Subsystem: Oxidative Phosphorylation